Cardiolipin Biosynthesis CL(8:0/i-14:0/a-17:0/25:0) (SMP0387044)

Organism: Homo sapiens
Category: Metabolite Pathway / Metabolic

Description
Cardiolipin (CL) is an important component of the inner mitochondrial membrane where it constitutes about 20% of the total lipid composition. It is essential for the optimal function of numerous enzymes that are involved in mitochondrial energy metabolism (Wikipedia). Cardiolipin biosynthesis occurs mainly in the mitochondria, but there also exists an alternative synthesis route for CDP-diacylglycerol that takes place in the endoplasmic reticulum. This second route may supplement this pathway. All membrane-localized enzymes are coloured dark green in the image. First, dihydroxyacetone phosphate (or glycerone phosphate) from glycolysis is used by the cytosolic enzyme glycerol-3-phosphate dehydrogenase [NAD(+)] to synthesize sn-glycerol 3-phosphate. Second, the mitochondrial outer membrane enzyme glycerol-3-phosphate acyltransferase esterifies an acyl-group to the sn-1 position of sn-glycerol 3-phosphate to form 1-acyl-sn-glycerol 3-phosphate (lysophosphatidic acid or LPA). Third, the enzyme 1-acyl-sn-glycerol-3-phosphate acyltransferase converts LPA into phosphatidic acid (PA or 1,2-diacyl-sn-glycerol 3-phosphate) by esterifying an acyl-group to the sn-2 position of the glycerol backbone. PA is then transferred to the inner mitochondrial membrane to continue cardiolipin synthesis. Fourth, magnesium-dependent phosphatidate cytidylyltransferase catalyzes the conversion of PA into CDP-diacylglycerol. Fifth, CDP-diacylglycerol--glycerol-3-phosphate 3-phosphatidyltransferase synthesizes phosphatidylglycerophosphate (PGP). Sixth, phosphatidylglycerophosphatase and protein-tyrosine phosphatase dephosphorylates PGP to form phosphatidylglycerol (PG). Last, cardiolipin synthase catalyzes the synthesis of cardiolipin by transferring a phosphatidyl group from a second CDP-diacylglycerol to PG. It requires a divalent metal cation cofactor.

Proteins
Glycerol-3-phosphate dehydrogenase [NAD(+)], cytoplasmic (GPD1, P21695); 1-Acyl-sn-glycerol-3-phosphate acyltransferase epsilon (AGPAT5, Q9NUQ2); Phosphatidate cytidylyltransferase 2 (CDS2, O95674); CDP-diacylglycerol--glycerol-3-phosphate 3-phosphatidyltransferase, mitochondrial (PGS1, Q32NB8); Phosphatidylglycerophosphatase and protein-tyrosine phosphatase 1 (PTPMT1, Q8WUK0); Cardiolipin synthase (CRLS1, Q9UJA2); Glycerol-3-phosphate acyltransferase

Genes in the diagram
GPAM

Metabolites
Coenzyme A; Cytidine monophosphate; Cytidine triphosphate; Dihydroxyacetone phosphate; Glycerol 3-phosphate; Hydrogen Ion; Isotetradecanoyl-CoA; LysoPA(8:0/0:0); NAD; NADH; Octanoyl-CoA; PA(8:0/i-14:0); PG(16:0/16:0); Phosphate; Pyrophosphate; Water

Reactions among these elements
1. Dihydroxyacetone phosphate + NADH => Glycerol 3-phosphate + NAD; catalysed by Glycerol-3-phosphate dehydrogenase [NAD(+)], cytoplasmic (GPD1)
2. Octanoyl-CoA + Glycerol 3-phosphate => Coenzyme A + LysoPA(8:0/0:0); catalysed by Glycerol-3-phosphate acyltransferase (GPAM)
3. LysoPA(8:0/0:0) + Isotetradecanoyl-CoA => Coenzyme A + PA(8:0/i-14:0); catalysed by 1-Acyl-sn-glycerol-3-phosphate acyltransferase epsilon

References
PMID 16678169, PMID 21173190, PMID 22409430, PMID 16460752, PMID 24549054, PMID 7772607, PMID 14702039, PMID 17974005